78346.15 (emmamglass/ProbioticsAndWomensHealth): Alanine, aspartate and glutamate metabolism
Organism: Bifidobacterium ruminantium
14 reactions and 21 genes.
The model file names no subsystems; reactions are grouped by the subsystem or pathway that their identifiers have in BiGG, VMH, KEGG or MetaCyc, so a group may be only a fragment of its pathway.
Gene identifiers with a prefix, such as blk:BLNIAS_00607, appear to be sequence matches in KEGG and can belong to other species.

1. 2-Oxosuccinamate amidohydrolase (rxn24177_c), EC 3.5.1.-, 3.5.1.3
   2-Oxosuccinamate + H2O ⇌ NH3 + Oxaloacetate  (cytosol)
   Genes: blk:BLNIAS_00607

2. 2-oxoglutarate-glutamate aminotransferase (rxn30355_c), EC 2.6.1.1
   2-Oxoglutarate + L-Aspartate ⇌ Oxaloacetate + L-Glutamate  (cytosol)
   Genes: dfc:DFI_08260 or bado:BBMN23_0220 or bado:BBMN23_0273

3. Glucosamine--Fructose-6-Phosphate Aminotransferase (Isomerizing) (rxn32371_c), EC 2.6.1.16
   D-fructose-6-phosphate + L-Glutamine ⇌ L-Glutamate + D-Glucosamine phosphate  (cytosol)
   Genes: bad:BAD_0473

4. ALT (rxn38029_c), EC 2.6.1.2
   2-Oxoglutarate + L-Alanine ⇌ Pyruvate + L-Glutamate  (cytosol)
   Genes: bad:BAD_0831 or bado:BBMN23_1096

5. GOGAT (rxn27889_c), EC 1.4.1.13
   NADP + 2 L-Glutamate ⇌ NADPH + 2-Oxoglutarate + L-Glutamine + H+  (cytosol)
   Genes: adi:B5T_03965 or badl:BADO_0796 or bado:BBMN23_0875

6. Glutamate Dehydrogenase 2 (rxn27887_c), EC 1.4.1.3, 1.4.1.4
   H2O + NADP + L-Glutamate ⇌ NADPH + NH3 + 2-Oxoglutarate + H+  (cytosol)
   Genes: adi:B5T_03965 or badl:BADO_0796 or bado:BBMN23_0875 or bang:BBAG_1564

7. 2-Oxoglutaramate amidohydrolase (rxn31885_c), EC 3.5.1.-, 3.5.1.111, 3.5.1.3
   2-Oxoglutaramate + H2O ⇌ NH3 + 2-Oxoglutarate  (cytosol)
   Genes: blk:BLNIAS_00607

8. GLUN (rxn30680_c), EC 3.5.1.2, 3.5.1.38, 6.3.5.4
   H2O + L-Glutamine → NH3 + L-Glutamate  (cytosol)
   Genes: badl:BADO_0549 or haxi:HAALTHF_04080n or badl:BADO_0548

9. Glutamate-Ammonia Ligase (rxn19836_c), EC 6.3.1.2
   ATP + NH3 + L-Glutamate → ADP + Phosphate + L-Glutamine + H+  (cytosol)
   Genes: bad:BAD_0943 or bado:BBMN23_1276

10. GLUDC (rxn34786_c), EC 4.1.1.15
   L-Glutamate + H+ → GABA + CO2  (cytosol)
   Genes: bado:BBMN23_1411

11. ASNN (rxn30618_c), EC 3.5.1.1, 3.5.1.38
   L-Asparagine + H2O → NH3 + L-Aspartate  (cytosol)
   Genes: bad:BAD_0059

12. ARGSS (rxn27717_c), EC 6.3.4.5
   ATP + L-Aspartate + Citrulline → L-Argininosuccinate + PPi + AMP + 2 H+  (cytosol)
   Genes: badl:BADO_0984

13. 2-(Nomega-L-arginino)succinate arginine-lyase (fumarate-forming) (rxn27716_c), EC 4.3.2.1
   L-Argininosuccinate ⇌ L-Arginine + Fumarate  (cytosol)
   Genes: badl:BADO_0983

14. L-ASPARTATE-OXIDASE-RXN (rxn32053_c), EC 1.4.3.16, 1.4.3.2
   H2O + O2 + L-Aspartate → NH3 + H2O2 + Oxaloacetate  (cytosol)
   Genes: bks:BBKW_1372

Genes: badl:BADO_0549, haxi:HAALTHF_04080n, badl:BADO_0548, bad:BAD_0473, bad:BAD_0831, bado:BBMN23_1096, dfc:DFI_08260, bado:BBMN23_0220, bado:BBMN23_0273, adi:B5T_03965, badl:BADO_0796, bado:BBMN23_0875, bang:BBAG_1564, bad:BAD_0943, bado:BBMN23_1276, blk:BLNIAS_00607, bado:BBMN23_1411, badl:BADO_0984, bks:BBKW_1372, bad:BAD_0059, badl:BADO_0983